Achromobacter xylosoxidans GCA_000165835.1 (cristalzucsd/Achromobacter_xylosoxidans): genome-scale metabolic model of Achromobacter xylosoxidans
File GCA_000165835.mat in the GitHub repository cristalzucsd/Achromobacter_xylosoxidans.

The model has 1984 reactions, 1707 metabolites and 984 genes. Metabolites by compartment: cytoplasm 972, periplasm 373, extracellular 362.
The model file names no subsystems; reactions are grouped by the subsystem or pathway that their identifiers have in BiGG, VMH, KEGG or MetaCyc, so a group may be only a fragment of its pathway.

Subsystems (reactions, genes):
- Exchange and demand reactions: 356, 0
- Transport, Inner Membrane: 226, 161
- Cofactor and Prosthetic Group Biosynthesis: 174, 134
- Glycerophospholipid metabolism: 157, 30
- Alternate Carbon Metabolism: 140, 121
- Nucleotide Salvage Pathway: 121, 49
- Cell Envelope Biosynthesis: 109, 52
- Transport, Outer Membrane Porin: 86, 27
- Inorganic Ion Transport and Metabolism: 61, 47
- Membrane Lipid Metabolism: 43, 32
- Lipopolysaccharide Biosynthesis / Recycling: 40, 31
- Transport: 40, 3
- Arginine and proline metabolism: 31, 28
- Murein Recycling: 31, 19
- Transport, Outer Membrane: 29, 10
- Oxidative Phosphorylation: 28, 66
- Purine and Pyrimidine Biosynthesis: 27, 21
- Tyrosine, Tryptophan, and Phenylalanine Metabolism: 22, 29
- Reactions with no subsystem: 18, 7
- Threonine and Lysine Metabolism: 17, 20
- Valine, leucine, and isoleucine metabolism: 16, 20
- Glycine and Serine Metabolism: 16, 23
- Methionine Metabolism: 16, 15
- Glycolysis / Gluconeogenesis: 15, 18
- Histidine metabolism: 14, 18
- Murein Biosynthesis: 14, 11
- Cysteine Metabolism: 13, 22
- Nitrogen metabolism: 11, 10
- Pentose phosphate pathway: 10, 10
- Citric Acid Cycle: 9, 22
- Pyruvate metabolism: 9, 12
- Alanine and Aspartate Metabolism: 9, 7
- Anaplerotic Reactions: 8, 11
- Folate Metabolism: 8, 17
- Metabolite Repair: 8, 2
- Methylglyoxal Metabolism: 6, 7
- Glutamate metabolism: 6, 12
- Intracellular demand: 6, 0
- Glyoxylate Metabolism: 5, 4
- Tyrosine metabolism: 4, 4
- Amino Acid Metabolism: 4, 0
- Valine, leucine and isoleucine degradation: 3, 6
- ROS Detoxification: 2, 4
- Alternate Carbon: 2, 1
- Biomass and maintenance functions: 2, 2
- Butanoate metabolism: 1, 2
- Nucleotides and nucleic acids: 1, 1
- Glycine, serine and threonine metabolism: 1, 1
- Alternate Carbon and Nitrogen source, Amines and Polyamines Metabolism: 1, 1
- Sulfite metabolism: 1, 1
- Other Amino Acid Metabolism: 1, 3
- Selenoamino acid metabolism: 1, 1
- Cofactor and Prosthetic Group Metabolism: 1, 7
- Iron uptake and metabolism: 1, 1
- Benzoate degradation: 1, 7
- Glutathione metabolism: 1, 1
- Terpenoid backbone biosynthesis: 1, 1

Biomass reaction E. coli biomass objective function (iML1515) - core - with 75.37 GAM estimate: 0.000714625 10-Formyltetrahydrofolate [cytoplasm] + 0.000714625 Pyridoxal 5'-phosphate [cytoplasm] + 0.000492846 Two disacharide linked murein units, tripeptide crosslinked tetrapeptide (A2pm->D-ala) (middle of chain) [periplasm] + 0.192098 L-Threonine [cytoplasm] + 0.000714625 Reduced glutathione [cytoplasm] + 0.000714625 Thiamine diphosphate [cytoplasm] + 0.000255337 Nickel [cytoplasm] + 0.000546247 Manganese [cytoplasm] + 2.24322e-05 Molybdopterin guanine dinucleotide [cytoplasm] + 0.000714625 Siroheme [cytoplasm] + 0.279582 L-Serine [cytoplasm] + 0.176177 CTP [cytoplasm] + 0.000894083 Acetyl-CoA [cytoplasm] + 0.237993 L-Arginine [cytoplasm] + 0.315858 L-Aspartate [cytoplasm] + 0.00109567 Two linked disacharide tripeptide murein units (uncrosslinked, middle of chain) [periplasm] + 0.000714625 5-Methyltetrahydrofolate [cytoplasm] + 0.00586762 Nicotinamide adenine dinucleotide [cytoplasm] + 0.00685773 Magnesium [cytoplasm] + 0.438244 L-Methionine [cytoplasm] + 0.010287 Ammonium [cytoplasm] + 0.000714625 Chorismate [cytoplasm] + 0.000269566 Zinc [cytoplasm] + 0.000714625 Ubiquinol-8 [cytoplasm] + 0.550902 L-Tyrosine [cytoplasm] + 0.0116256 L-Cysteine [cytoplasm] + 0.000714625 S-Adenosyl-L-methionine [cytoplasm] + 0.280834 L-Tryptophan [cytoplasm] + 0.111063 L-Lysine [cytoplasm] + 75.4606 ATP [cytoplasm] + 0.000714625 5,6,7,8-Tetrahydrofolate [cytoplasm] + 0.0197853 DTTP [cytoplasm] + 0.126409 Phosphatidylethanolamine (dihexadecanoyl, n-C16:0) [periplasm] + 0.0303372 Phosphatidylglycerol (dihexadecanoyl, n-C16:0) [periplasm] + 0.302691 Glycogen [cytoplasm] + 0.0417704 DCTP [cytoplasm] + 0.00842653 Cardiolipin (tetrahexadecanoyl, n-C16:0) [periplasm] + 0.000282021 Cardiolipin (tetraoctadec-11-enoyl, n-C18:1) [periplasm] + 0.00423127 Phosphatidylethanolamine (dioctadec-11-enoyl, n-C18:1) [periplasm] + 1.97629e-05 Co2+ [cytoplasm] + 0.0834495 UTP [cytoplasm] + 0.154303 Potassium [cytoplasm] + 0.00530832 Fe2+ [cytoplasm] + 0.0197611 DATP [cytoplasm] + 0.00143246 Nicotinamide adenine dinucleotide phosphate [cytoplasm] + 0.169985 L-Glutamate [cytoplasm] + 0.385286 L-Isoleucine [cytoplasm] + 0.000714625 Heme O [cytoplasm] + 0.00438347 Two linked disacharide tetrapeptide murein units (uncrosslinked, middle of chain) [periplasm] + 0.0839953 L-Glutamine [cytoplasm] + 0.00101551 Phosphatidylglycerol (dioctadec-11-enoyl, n-C18:1) [periplasm] + 0.00617235 Iron (Fe3+) [cytoplasm] + 2.24322e-05 Molybdopterin cytosine dinucleotide [cytoplasm] + 0.166992 L-Alanine [cytoplasm] + 0.537977 L-Phenylalanine [cytoplasm] + 0.000714625 5,10-Methylenetetrahydrofolate [cytoplasm] + 0.000560476 Copper [cytoplasm] + 0.000176253 Undecaprenyl diphosphate [cytoplasm] + 0.0152015 KDO(2)-lipid IV(A) [extracellular] + 70.457 H2O [cytoplasm] + 0.00411464 Calcium [cytoplasm] + 0.0813022 Glycine [cytoplasm] + 9.93425e-05 Malonyl CoA [cytoplasm] + 0.00443805 Two disacharide linked murein units, tetrapeptide corsslinked tetrapeptide (A2pm->D-ala) (middle of chain) [periplasm] + 0.00411464 Chloride [cytoplasm] + 0.00802618 Phosphatidylethanolamine (dihexadec-9enoyl, n-C16:1) [periplasm] + 0.00822014 L-Histidine [cytoplasm] + 2.05534e-05 [2Fe-2S] iron-sulfur cluster [cytoplasm] + 0.000714625 Riboflavin [cytoplasm] + 0.00192628 Phosphatidylglycerol (dihexadec-9-enoyl, n-C16:1) [periplasm] + 0.00342926 Sulfate [cytoplasm] + 0.106617 Putrescine [cytoplasm] + 0.17603 GTP [cytoplasm] + 6.4092e-06 Biotin [cytoplasm] + 0.000714625 Protoheme [cytoplasm] + 0.00107354 Nicotinamide adenine dinucleotide phosphate - reduced [cytoplasm] + 0.241178 L-Valine [cytoplasm] + 0.319096 L-Proline [cytoplasm] + 5.53361e-06 Molybdate [cytoplasm] + 0.000205534 [4Fe-4S] iron-sulfur cluster [cytoplasm] + 0.000144207 Nicotinamide adenine dinucleotide - reduced [cytoplasm] + 0.00184585 Coenzyme A [cytoplasm] + 0.192098 L-Asparagine [cytoplasm] + 0.315858 L-Leucine [cytoplasm] + 0.00054824 Three disacharide linked murein units (tetrapeptide crosslinked tetrapeptide (A2pm->D-ala) & tetrapeptide corsslinked tetrapeptide (A2pm->D-ala)) (middle of chain) [periplasm] + 0.0417354 DGTP [cytoplasm] + 0.000714625 Flavin adenine dinucleotide oxidized [cytoplasm] + 0.000314051 Succinyl-CoA [cytoplasm] + 0.000535079 Cardiolipin (tetrahexadec-9-enoyl, n-C16:1) [periplasm] => 75.3772 H+ [cytoplasm] + 75.3772 ADP [cytoplasm] + 75.3741 Phosphate [cytoplasm] + 0.642056 Diphosphate [cytoplasm]

Biomass reaction E. coli biomass objective function (iML1515) - WT - with 75.37 GAM estimate: 0.000223 10-Formyltetrahydrofolate [cytoplasm] + 0.000223 Pyridoxal 5'-phosphate [cytoplasm] + 0.000605 Two disacharide linked murein units, tripeptide crosslinked tetrapeptide (A2pm->D-ala) (middle of chain) [periplasm] + 0.246506 L-Threonine [cytoplasm] + 0.000223 Adenosylcobalamin [cytoplasm] + 0.000223 Reduced glutathione [cytoplasm] + 0.000223 Thiamine diphosphate [cytoplasm] + 0.000307 Nickel [cytoplasm] + 0.000658 Manganese [cytoplasm] + 7e-06 Molybdopterin guanine dinucleotide [cytoplasm] + 0.000223 Siroheme [cytoplasm] + 0.209684 L-Serine [cytoplasm] + 0.129799 CTP [cytoplasm] + 0.000279 Acetyl-CoA [cytoplasm] + 0.28742 L-Arginine [cytoplasm] + 0.234232 L-Aspartate [cytoplasm] + 0.001345 Two linked disacharide tripeptide murein units (uncrosslinked, middle of chain) [periplasm] + 0.000223 5-Methyltetrahydrofolate [cytoplasm] + 0.001787 Nicotinamide adenine dinucleotide [cytoplasm] + 0.008253 Magnesium [cytoplasm] + 0.149336 L-Methionine [cytoplasm] + 0.012379 Ammonium [cytoplasm] + 0.000223 Chorismate [cytoplasm] + 0.000324 Zinc [cytoplasm] + 0.000223 Ubiquinol-8 [cytoplasm] + 0.133993 L-Tyrosine [cytoplasm] + 0.088988 L-Cysteine [cytoplasm] + 0.000223 S-Adenosyl-L-methionine [cytoplasm] + 0.055234 L-Tryptophan [cytoplasm] + 0.333448 L-Lysine [cytoplasm] + 75.5522 ATP [cytoplasm] + 0.000223 5,6,7,8-Tetrahydrofolate [cytoplasm] + 0.024805 DTTP [cytoplasm] + 0.044164 Phosphatidylethanolamine (dihexadecanoyl, n-C16:0) [periplasm] + 0.010599 Phosphatidylglycerol (dihexadecanoyl, n-C16:0) [periplasm] + 0.154187 Glycogen [cytoplasm] + 0.025612 DCTP [cytoplasm] + 0.002944 Cardiolipin (tetrahexadecanoyl, n-C16:0) [periplasm] + 0.00118 Cardiolipin (tetraoctadec-11-enoyl, n-C18:1) [periplasm] + 0.008151 Core oligosaccharide lipid A [extracellular] + 0.017704 Phosphatidylethanolamine (dioctadec-11-enoyl, n-C18:1) [periplasm] + 2.4e-05 Co2+ [cytoplasm] + 0.140101 UTP [cytoplasm] + 0.18569 Potassium [cytoplasm] + 0.006388 Fe2+ [cytoplasm] + 0.024805 DATP [cytoplasm] + 0.000112 Nicotinamide adenine dinucleotide phosphate [cytoplasm] + 0.255712 L-Glutamate [cytoplasm] + 0.006744 Spermidine [cytoplasm] + 0.282306 L-Isoleucine [cytoplasm] + 0.000223 Heme O [cytoplasm] + 0.005381 Two linked disacharide tetrapeptide murein units (uncrosslinked, middle of chain) [periplasm] + 0.255712 L-Glutamine [cytoplasm] + 0.004249 Phosphatidylglycerol (dioctadec-11-enoyl, n-C18:1) [periplasm] + 0.007428 Iron (Fe3+) [cytoplasm] + 7e-06 Molybdopterin cytosine dinucleotide [cytoplasm] + 0.499149 L-Alanine [cytoplasm] + 0.180021 L-Phenylalanine [cytoplasm] + 0.000223 5,10-Methylenetetrahydrofolate [cytoplasm] + 0.000223 2-Demethylmenaquinol 8 [cytoplasm] + 0.000674 Copper [cytoplasm] + 3e-06 Lipoate (protein bound) [cytoplasm] + 5.5e-05 Undecaprenyl diphosphate [cytoplasm] + 70.0288 H2O [cytoplasm] + 0.004952 Calcium [cytoplasm] + 0.595297 Glycine [cytoplasm] + 3.1e-05 Malonyl CoA [cytoplasm] + 0.005448 Two disacharide linked murein units, tetrapeptide corsslinked tetrapeptide (A2pm->D-ala) (middle of chain) [periplasm] + 0.000223 Menaquinol 8 [cytoplasm] + 0.004952 Chloride [cytoplasm] + 0.03435 Phosphatidylethanolamine (dihexadec-9enoyl, n-C16:1) [periplasm] + 0.092056 L-Histidine [cytoplasm] + 2.5e-05 [2Fe-2S] iron-sulfur cluster [cytoplasm] + 0.000223 Riboflavin [cytoplasm] + 0.008244 Phosphatidylglycerol (dihexadec-9-enoyl, n-C16:1) [periplasm] + 0.004126 Sulfate [cytoplasm] + 0.03327 Putrescine [cytoplasm] + 0.209121 GTP [cytoplasm] + 2e-06 Biotin [cytoplasm] + 0.000223 Protoheme [cytoplasm] + 0.000335 Nicotinamide adenine dinucleotide phosphate - reduced [cytoplasm] + 0.411184 L-Valine [cytoplasm] + 0.214798 L-Proline [cytoplasm] + 7e-06 Molybdate [cytoplasm] + 0.000248 [4Fe-4S] iron-sulfur cluster [cytoplasm] + 4.5e-05 Nicotinamide adenine dinucleotide - reduced [cytoplasm] + 0.000168 Coenzyme A [cytoplasm] + 0.234232 L-Asparagine [cytoplasm] + 0.437778 L-Leucine [cytoplasm] + 0.000223 Enterochelin [cytoplasm] + 0.000673 Three disacharide linked murein units (tetrapeptide crosslinked tetrapeptide (A2pm->D-ala) & tetrapeptide corsslinked tetrapeptide (A2pm->D-ala)) (middle of chain) [periplasm] + 0.025612 DGTP [cytoplasm] + 0.000223 Flavin adenine dinucleotide oxidized [cytoplasm] + 9.8e-05 Succinyl-CoA [cytoplasm] + 0.00229 Cardiolipin (tetrahexadec-9-enoyl, n-C16:1) [periplasm] => 75.3772 H+ [cytoplasm] + 75.3772 ADP [cytoplasm] + 75.3732 Phosphate [cytoplasm] + 0.749831 Diphosphate [cytoplasm]